Gut microbiome atlas model msp_0211: Porphyrin and chlorophyll metabolism
Organism: Mediterranea massiliensis (metagenomic species pangenome msp_0211)
39 reactions.
The model file names no subsystems; reactions are grouped by the subsystem or pathway that their identifiers have in BiGG, VMH, KEGG or MetaCyc, so a group may be only a fragment of its pathway.

- 2 5-Aminolevulinate -> 2 H2O + H+ + Porphobilinogen in the cytosol. 5-Aminolevulinate hydro-lyase(adding 5-aminolevulinate and (EC 4.2.1.24), no gene assigned.
- H2O + 4 Porphobilinogen -> 4 NH3 + Hydroxymethylbilane in the cytosol. Porphobilinogen ammonia-lyase (polymerizing) (EC 2.5.1.61, 4.3.1.8), no gene assigned.
- Hydroxymethylbilane <-> H2O + UroporphyrinogenIII in the cytosol. Hydroxymethylbilane hydro-lyase(cyclizing) (EC 4.2.1.75), no gene assigned.
- 2 H2O + NAD + 2 Vitamin B12r <-> NADH + H+ + 2 Aquacobalamin in the cytosol. NADH:cob(III)alamine oxidoreductase (EC 1.16.1.3), no gene assigned.
- 2 H+ + Siroheme -> Sirohydrochlorin + Fe2+ in the cytosol. S-Adenosyl-L-methionine:uroporphyrin-III C-methyltransferase (EC 4.99.1.4), no gene assigned.
- NADH + H+ + Sirohydrochlorin -> NAD + Precorrin 2 in the cytosol. S-Adenosyl-L-methionine:uroporphyrin-III C-methyltransferase (EC 1.3.1.76, 2.1.1.107), no gene assigned.
- S-Adenosyl-L-methionine + H+ + Precorrin 2 <-> S-Adenosyl-homocysteine + Precorrin 3A in the cytosol. S-Adenosyl-L-methionine:precorrin-4 C20-methyltransferase (EC 2.1.1.130), no gene assigned.
- 2 S-Adenosyl-L-methionine + Precorrin 6B <-> CO2 + 2 S-Adenosyl-homocysteine + 2 H+ + Precorrin 8 in the cytosol. S-Adenosyl-L-methionine:1-precorrin-6Y C5,15-methyltransferase (EC 2.1.1.132), no gene assigned.
- S-Adenosyl-L-methionine + Precorrin 3B <-> S-Adenosyl-homocysteine + 2 H+ + Precorrin 4 in the cytosol. S-Adenosyl-L-methionine:precorrin-3B C17-methyltransferase (EC 2.1.1.131), no gene assigned.
- S-Adenosyl-L-methionine + Precorrin 4 <-> S-Adenosyl-homocysteine + H+ + Precorrin 5 in the cytosol. S-adenosyl-L-methionine:precorrin-4 C11 methyltransferase (EC 2.1.1.133), no gene assigned.
- S-Adenosyl-L-methionine + Cobalt-precorrin 3 <-> S-Adenosyl-homocysteine + H+ + Cobalt-precorrin 4 in the cytosol. precorrin-3B C17-methyltransferase (EC 2.1.1.131), no gene assigned.
- S-Adenosyl-L-methionine + Cobalt-precorrin 4 <-> S-Adenosyl-homocysteine + Cobalt-precorrin 5 in the cytosol. cobalt-precorrin-4 methyltransferase (EC 2.1.1.133), no gene assigned.
- S-Adenosyl-homocysteine + H+ + Cobalt-precorrin 6 -> S-Adenosyl-L-methionine + Cobalt-precorrin 5B in the cytosol. rxn07587 (EC 2.1.1.195), no gene assigned.
- 2 S-Adenosyl-L-methionine + CoproporphyrinogenIII <-> 2 CO2 + 2 L-Methionine + ProtoporphyrinogenIX + 2 5'-Deoxyadenosine in the cytosol. coproporphyrinogen-III:S-adenosyl-L-methionine (EC 1.3.99.22), no gene assigned.
- S-Adenosyl-L-methionine + Cobalt-precorrin 2 <-> S-Adenosyl-homocysteine + Cobalt-factor III in the cytosol. S-adenosyl-L-methionine:cobalt-factor-II C20-methyltransferase (EC 2.1.1.151), no gene assigned.
- S-Adenosyl-homocysteine + H+ + Cobalt-precorrin 7 -> S-Adenosyl-L-methionine + Cobalt-precorrin 6B in the cytosol. rxn07588 (EC 2.1.1.-, 2.1.1.132), no gene assigned.
- NADPH + H+ + Cobalt-precorrin 6 <-> NADP + Cobalt-precorrin 6B in the cytosol. precorrin-6A reductase (EC 1.3.1.54), no gene assigned.
- H+ + Acetaldehyde + Cobalt-precorrin 5B -> H2O + Cobalt-precorrin 5 in the cytosol. rxn07586 (EC 3.7.1.12), no gene assigned.
- H+ + Precorrin 8 <-> Hydrogenobyrinate in the cytosol. Precorrin 8X 11,12-methylmutase (EC 5.4.1.2), no gene assigned.
- 2 H2O + 2 ATP + 2 L-Glutamine + Hydrogenobyrinate <-> 2 ADP + 2 Phosphate + 2 L-Glutamate + 2 H+ + Hydrogenobyrinate diamide in the cytosol. rxn06887 (EC 6.3.5.9), no gene assigned.
- 4 H2O + 4 ATP + 4 L-Glutamine + Adenosyl cobyrinate diamide <-> 4 ADP + 4 Phosphate + 4 L-Glutamate + 4 H+ + Adenosylcobyric acid in the cytosol. adenosylcobyric acid synthase (glutamine-hydrolysing) (EC 6.3.5.10), no gene assigned.
- ATP + L-Glutamate + H+ + tRNA-Glu -> PPi + AMP + L-Glutamyl-tRNA-Glu in the cytosol. L-Glutamate:tRNA(Glu) ligase (AMP-forming) (EC 6.1.1.17, 6.1.1.24), no gene assigned.
- NADPH + H+ + L-Glutamyl-tRNA-Glu <-> NADP + L-Glutamate1-semialdehyde + tRNA-Glu in the cytosol. L-glutamate-semialdehyde: NADP+ (EC 1.2.1.70), no gene assigned.
- 2 H2O + 2 ATP + 2 L-Glutamine + Cobyrinate <-> 2 ADP + 2 Phosphate + 2 L-Glutamate + 2 H+ + Cob(II)yrinate diamide in the cytosol. rxn06979 (EC 6.3.1.-), no gene assigned.
- ATP + (R)-1-Aminopropan-2-yl phosphate + Adenosylcobyric acid <-> ADP + Phosphate + 2 H+ + Adenosyl cobinamide phosphate in the cytosol. adenosylcobyric acid:(R)-1-aminopropan-2-yl phosphate ligase (EC 6.3.1.10), no gene assigned.
- ADP + H+ + Adenosyl cobinamide phosphate -> ATP + Adenosyl cobinamide in the cytosol. Adenosyl cobinamide kinase (EC 2.7.1.156), no gene assigned.
- Triphosphate + Adenosyl cobinamide -> ATP + Cobinamide in the cytosol. ATP:cobinamide Cobeta-adenosyltransferase (EC 2.5.1.17), no gene assigned.
- ADP + Phosphate + H+ + Adenosyl cobinamide -> ATP + 1-Aminopropan-2-ol + Adenosylcobyric acid in the cytosol. adenosylcobyric acid:(R)-1-aminopropan-2-ol ligase (ADP-forming) (EC 6.3.1.10), no gene assigned.
- GTP + H+ + Adenosyl cobinamide phosphate <-> PPi + Adenosylcobinamide-GDP in the cytosol. Adenosyl cobinamide phosphate guanyltransferase (EC 2.7.7.62), no gene assigned.
- alpha-Ribazole + Adenosylcobinamide-GDP <-> GMP + Calomide in the cytosol. Adenosylcobalamin 5'-phosphate synthase (EC 2.7.8.26), no gene assigned.
- ATP + Cbl <-> Calomide + Triphosphate in the cytosol. cob(I)alamin adenosyltransferase (EC 2.5.1.17), no gene assigned.
- Triphosphate + Adenosyl cobyrinate diamide -> ATP + Cob(I)yrinate diamide in the cytosol. ATP:cob(I)yrinic acid-a,c-diamide Cobeta-adenosyltransferase (EC 2.5.1.17), no gene assigned.
- GDP + H+ + Adenosyl cobinamide phosphate -> GTP + Adenosyl cobinamide in the cytosol. rxn04413 (EC 2.7.1.156), no gene assigned.
- Nicotinate ribonucleotide + Dimethylbenzimidazole <-> H+ + Niacin + alpha-Ribazole 5'-phosphate in the cytosol. Nicotinate-nucleotide:dimethylbenzimidazole (EC 2.4.2.21), no gene assigned.
- H2O + alpha-Ribazole 5'-phosphate -> Phosphate + H+ + alpha-Ribazole in the cytosol. alpha-ribazole 5-phosphate phosphatase (EC 3.1.3.73), no gene assigned.
- NADP + Precorrin 6B <-> NADPH + H+ + Precorrin 6A in the cytosol. precorrin-6Y:NADP+ oxidoreductase (EC 1.3.1.54), no gene assigned.
- Cobalt-precorrin 2 -> 2 H+ + Co2+ + Sirohydrochlorin in the cytosol. sirohydrochlorin cobalt-lyase (EC 4.99.1.3), no gene assigned.
- Cobalt-precorrin 8 <-> Cobyrinate in the cytosol. precorrin-8X methylmutase (EC 5.4.1.2), no gene assigned.
- H+ + L-Threonine phosphate -> CO2 + (R)-1-Aminopropan-2-yl phosphate in the cytosol. L-threonine-O-3-phosphate carboxy-lyase (EC 4.1.1.81), no gene assigned.